v4.1.2 (Halion1/dFBA-Y.lipo): Phenylalanine, tyrosine and tryptophan biosynthesis
Organism: Yarrowia lipolytica
35 reactions and 20 genes.

reaction | equation | compartment | EC | gene rule | PMID
2-deoxy-D-arabino-heptulosonate 7-phosphate synthetase | D-erythrose 4-phosphate + H2O + phosphoenolpyruvate => 7-phospho-2-dehydro-3-deoxy-D-arabino-heptonic acid + phosphate | mitochondrion | 2.5.1.54 | YALI0B20020g or YALI0C06952g | -
3-deoxy-D-arabino-heptulosonate 7-phosphate synthetase | D-erythrose 4-phosphate + H2O + phosphoenolpyruvate => 7-phospho-2-dehydro-3-deoxy-D-arabino-heptonic acid + phosphate | cytoplasm | 2.5.1.54 | YALI0B20020g or YALI0C06952g | 2880280
3-dehydroquinate synthase | 7-phospho-2-dehydro-3-deoxy-D-arabino-heptonic acid => 3-dehydroquinate + phosphate | cytoplasm | 1.1.1.25, 2.5.1.19, 2.7.1.71, 4.2.1.10, 4.2.3.4 | YALI0F12639g | 6355828
3-dehydroquinate dehydratase | 3-dehydroquinate => 3-dehydroshikimate + H2O | cytoplasm | 1.1.1.25, 2.5.1.19, 2.7.1.71, 4.2.1.10, 4.2.3.4 | YALI0F12639g | -
shikimate dehydrogenase | 3-dehydroshikimate + H+ + NADPH => NADP(+) + shikimate | cytoplasm | 1.1.1.25, 2.5.1.19, 2.7.1.71, 4.2.1.10, 4.2.3.4 | YALI0F12639g | 6355828
prephenate dehydrogenase (NADP) | NADP(+) + prephenate => 3-(4-hydroxyphenyl)pyruvate + carbon dioxide + NADPH | cytoplasm | 1.3.1.13 | YALI0F17644g | 2697638
tyrosine transaminase | 3-(4-hydroxyphenyl)pyruvate + L-glutamate <=> 2-oxoglutarate + L-tyrosine | cytoplasm | 2.6.1.39, 2.6.1.57 | YALI0E20977g | 9491082, 9491083
2-aminoadipate transaminase | 2-oxoadipic acid + L-glutamate <=> 2-oxoglutarate + L-2-aminoadipate | cytoplasm | 2.6.1.39, 2.6.1.57, 2.6.1.7 | YALI0E08360g or YALI0E20977g or YALI0E28787g | 10714900, 19342587
aspartate transaminase | 2-oxoglutarate + L-aspartate <=> L-glutamate + oxaloacetate | cytoplasm | 2.6.1.1 | YALI0B02178g or YALI0F29337g | 1859361
histidinol-phosphate transaminase | 3-(imidazol-4-yl)-2-oxopropyl dihydrogen phosphate + L-glutamate => 2-oxoglutarate + L-histidinol phosphate | cytoplasm | 2.6.1.9 | YALI0E01254g | -
L-erythro-4-hydroxyglutamate:2-oxoglutarate aminotransferase | 2-oxoglutarate + erythro-4-hydroxy-L-glutamic acid => L-glutamate + 4-hydroxy-2-oxoglutarate | cytoplasm | 2.6.1.1 | YALI0B02178g or YALI0F29337g | -
phenylalanine transaminase | 2-oxoglutarate + L-phenylalanine <=> keto-phenylpyruvate + L-glutamate | cytoplasm | 2.6.1.39, 2.6.1.57 | YALI0E20977g | 9491082, 9491083
phenylalanine transaminase | L-phenylalanine + pyruvate <=> keto-phenylpyruvate + L-alanine | cytoplasm | 2.6.1.57, 2.6.1.7 | YALI0C05258g | 9491082, 9491083
tryptophan transaminase | keto-phenylpyruvate + L-tryptophan => indole-3-pyruvate + L-phenylalanine | cytoplasm | 2.6.1.57, 2.6.1.7 | YALI0C05258g | 9491082, 9491083
tyrosine transaminase | 3-(4-hydroxyphenyl)pyruvate + L-alanine <=> L-tyrosine + pyruvate | cytoplasm | 2.6.1.57, 2.6.1.7 | YALI0C05258g | 9491082, 9491083
tryptophan transaminase | 2-oxoglutarate + L-tryptophan => indole-3-pyruvate + L-glutamate | cytoplasm | 2.6.1.39, 2.6.1.57 | YALI0E20977g | 9491082, 9491083
4-hydroxyphenylpyruvate dioxygenase | 3-(4-hydroxyphenyl)pyruvate + oxygen => carbon dioxide + homogentisate | cytoplasm | 1.13.11.27 | YALI0B21846g | -
homogentisate 1,2-dioxygenase | oxygen + homogentisate => H+ + 4-maleyl-acetoacetate | cytoplasm | 1.13.11.5 | - | -
maleylacetoacetate isomerase | 4-maleyl-acetoacetate <=> 4-fumaryl-acetoacetate | cytoplasm | 5.2.1.2 | - | -
fumarylacetoacetase | H2O + 4-fumaryl-acetoacetate => fumarate + H+ + acetoacetate | cytoplasm | 3.7.1.2 | - | -
shikimate kinase | ATP + shikimate => 3-phosphoshikimic acid + ADP + H+ | cytoplasm | 1.1.1.25, 2.5.1.19, 2.7.1.71, 4.2.1.10, 4.2.3.4 | YALI0F12639g | 6355828
3-phosphoshikimate 1-carboxyvinyltransferase | 3-phosphoshikimic acid + phosphoenolpyruvate => 5-O-(1-carboxyvinyl)-3-phosphoshikimic acid + phosphate | cytoplasm | 1.1.1.25, 2.5.1.19, 2.7.1.71, 4.2.1.10, 4.2.3.4 | YALI0F12639g | 6355828
chorismate synthase | 5-O-(1-carboxyvinyl)-3-phosphoshikimic acid => chorismate + phosphate | cytoplasm | 4.2.3.5 | YALI0D17930g | 8971708
anthranilate synthase | chorismate + L-glutamine => anthranilate + H+ + L-glutamate + pyruvate | cytoplasm | 4.1.3.27 | YALI0E14751g and YALI0D11110g | 8001582
anthranilate phosphoribosyltransferase | anthranilate + PRPP => diphosphate + N-(5-phospho-beta-D-ribosyl)anthranilate | cytoplasm | 2.4.2.18 | YALI0D27170g | -
phosphoribosylanthranilate isomerase | N-(5-phospho-beta-D-ribosyl)anthranilate => 1-(2-carboxyphenylamino)-1-deoxy-D-ribulose 5-phosphate | cytoplasm | 5.3.1.24 | YALI0B07667g | 348687
indole-3-glycerol-phosphate synthase | 1-(2-carboxyphenylamino)-1-deoxy-D-ribulose 5-phosphate + H+ => 1-C-(indol-3-yl)glycerol 3-phosphate + carbon dioxide + H2O | cytoplasm | 4.1.1.48, 4.1.3.27 | YALI0D11110g | 6323449
tryptophan synthase (indoleglycerol phosphate) | 1-C-(indol-3-yl)glycerol 3-phosphate + L-serine => glyceraldehyde 3-phosphate + H2O + L-tryptophan | cytoplasm | 4.2.1.20 | YALI0F24893g | 6342605
chorismate mutase | chorismate => prephenate | cytoplasm | 5.4.99.5 | YALI0E17479g | 3027508
prephenate dehydratase | H+ + prephenate => carbon dioxide + H2O + keto-phenylpyruvate | cytoplasm | 4.2.1.51 | YALI0B17336g | 7502583
aspartate transaminase | L-glutamate + oxaloacetate => 2-oxoglutarate + L-aspartate | mitochondrion | 2.6.1.1 | YALI0B02178g or YALI0F29337g | 1482685
L-erythro-4-hydroxyglutamate:2-oxoglutarate aminotransferase | 2-oxoglutarate + erythro-4-hydroxy-L-glutamic acid => L-glutamate + 4-hydroxy-2-oxoglutarate | mitochondrion | 2.6.1.1 | YALI0B02178g or YALI0F29337g | -
aspartate transaminase | 2-oxoglutarate + L-aspartate <=> L-glutamate + oxaloacetate | peroxisome | 2.6.1.1 | YALI0B02178g or YALI0F29337g | 9288922
tyrosine transaminase | 3-(4-hydroxyphenyl)pyruvate + L-glutamate => 2-oxoglutarate + L-tyrosine | peroxisome | 2.6.1.1 | YALI0B02178g or YALI0F29337g | -
L-erythro-4-hydroxyglutamate:2-oxoglutarate aminotransferase | 2-oxoglutarate + erythro-4-hydroxy-L-glutamic acid => 4-hydroxy-2-oxoglutarate + L-glutamate | peroxisome | 2.6.1.1 | YALI0B02178g or YALI0F29337g | -